Cardiolipin Biosynthesis CL(18:2(9Z,12Z)/20:4(5Z,8Z,11Z,14Z)/20:5(5Z,8Z,11Z,14Z,17Z)/18:0) (SMP0218257)

Organism: Homo sapiens
Category: Metabolite Pathway / Metabolic

Summary
Cardiolipin (CL) is an important component of the inner mitochondrial membrane where it constitutes about 20% of the total lipid composition. It is essential for the optimal function of numerous enzymes that are involved in mitochondrial energy metabolism (Wikipedia). Cardiolipin biosynthesis occurs mainly in the mitochondria, but there also exists an alternative synthesis route for CDP-diacylglycerol that takes place in the endoplasmic reticulum. This second route may supplement this pathway. All membrane-localized enzymes are coloured dark green in the image. First, dihydroxyacetone phosphate (or glycerone phosphate) from glycolysis is used by the cytosolic enzyme glycerol-3-phosphate dehydrogenase [NAD(+)] to synthesize sn-glycerol 3-phosphate. Second, the mitochondrial outer membrane enzyme glycerol-3-phosphate acyltransferase esterifies an acyl-group to the sn-1 position of sn-glycerol 3-phosphate to form 1-acyl-sn-glycerol 3-phosphate (lysophosphatidic acid or LPA). Third, the enzyme 1-acyl-sn-glycerol-3-phosphate acyltransferase converts LPA into phosphatidic acid (PA or 1,2-diacyl-sn-glycerol 3-phosphate) by esterifying an acyl-group to the sn-2 position of the glycerol backbone. PA is then transferred to the inner mitochondrial membrane to continue cardiolipin synthesis. Fourth, magnesium-dependent phosphatidate cytidylyltransferase catalyzes the conversion of PA into CDP-diacylglycerol. Fifth, CDP-diacylglycerol--glycerol-3-phosphate 3-phosphatidyltransferase synthesizes phosphatidylglycerophosphate (PGP). Sixth, phosphatidylglycerophosphatase and protein-tyrosine phosphatase dephosphorylates PGP to form phosphatidylglycerol (PG). Last, cardiolipin synthase catalyzes the synthesis of cardiolipin by transferring a phosphatidyl group from a second CDP-diacylglycerol to PG. It requires a divalent metal cation cofactor.

References
PMID 16678169, PMID 21173190, PMID 22409430, PMID 18238778, PMID 16460752, PMID 24549054, PMID 7772607, PMID 14702039, PMID 17974005